# Valine, leucine and isoleucine degradation - Thermus thermophilus JL-18
KEGG pathway ttl00280
Organism: Thermus thermophilus JL-18 (Prokaryotes > Bacteria > Deinococcota > Thermus)
The steps and any description are KEGG's general ones. This genome's genes are matched to them by orthology.
Class: Metabolism > Amino acid metabolism

[Leucine degradation, leucine => acetoacetate + acetyl-CoA (module M00036, partly present)]
(1) L-Leucine <=> 4-Methyl-2-oxopentanoate. L-Leucine + 2-Oxoglutarate <=> 4-Methyl-2-oxopentanoate + L-Glutamate (R01090, EC 2.6.1.42). Catalysed by branched-chain amino acid aminotransferase: TtJL18_1837.
(2) 4-Methyl-2-oxopentanoate + Enzyme N6-(lipoyl)lysine => [Dihydrolipoyllysine-residue (2-methylpropanoyl)transferase] S-(3-methylbutanoyl)dihydrolipoyllysine. 4-Methyl-2-oxopentanoate + Thiamin diphosphate <=> 3-Methyl-1-hydroxybutyl-ThPP + CO2 (R07601, EC 1.2.4.4). Catalysed by 2-oxoisovalerate dehydrogenase E1 component subunit alpha: TtJL18_0174; 2-oxoisovalerate dehydrogenase E1 component subunit beta: TtJL18_0173. Then: 3-Methyl-1-hydroxybutyl-ThPP + Enzyme N6-(lipoyl)lysine <=> [Dihydrolipoyllysine-residue (2-methylpropanoyl)transferase] S-(3-methylbutanoyl)dihydrolipoyllysine + Thiamin diphosphate (R07602, EC 1.2.4.4). Catalysed by 2-oxoisovalerate dehydrogenase E1 component subunit alpha: TtJL18_0174; 2-oxoisovalerate dehydrogenase E1 component subunit beta: TtJL18_0173.
(3) [Dihydrolipoyllysine-residue (2-methylpropanoyl)transferase] S-(3-methylbutanoyl)dihydrolipoyllysine => 3-Methylbutanoyl-CoA + Enzyme N6-(dihydrolipoyl)lysine. 3-Methylbutanoyl-CoA + Enzyme N6-(dihydrolipoyl)lysine <=> CoA + [Dihydrolipoyllysine-residue (2-methylpropanoyl)transferase] S-(3-methylbutanoyl)dihydrolipoyllysine (R04097, EC 2.3.1.168). Catalysed by 2-oxoisovalerate dehydrogenase E2 component (dihydrolipoyl transacylase): TtJL18_0170.
(4) Enzyme N6-(dihydrolipoyl)lysine => Enzyme N6-(lipoyl)lysine. Enzyme N6-(dihydrolipoyl)lysine + NAD+ <=> Enzyme N6-(lipoyl)lysine + NADH + H+ (R07618, EC 1.8.1.4). Catalysed by dihydrolipoyl dehydrogenase: TtJL18_0169, TtJL18_0102.
(5) From the product of step 3: 3-Methylbutanoyl-CoA => 3-Methylcrotonyl-CoA. 3-Methylbutanoyl-CoA + FAD <=> 3-Methylcrotonyl-CoA + FADH2 (R04095, EC 1.3.8.7). Catalysed by acyl-CoA dehydrogenase: TtJL18_0913, TtJL18_2175.
(6) 3-Methylcrotonyl-CoA => 3-Methylglutaconyl-CoA. ATP + 3-Methylcrotonyl-CoA + HCO3- <=> ADP + Orthophosphate + 3-Methylglutaconyl-CoA (R04138, EC 6.4.1.4). Catalysed by 3-methylcrotonyl-CoA carboxylase beta subunit: TtJL18_0486.
(7) 3-Methylglutaconyl-CoA <=> (S)-3-Hydroxy-3-methylglutaryl-CoA. Reaction R02085. No gene is listed for this step.
(8) (S)-3-Hydroxy-3-methylglutaryl-CoA => Acetoacetate. (S)-3-Hydroxy-3-methylglutaryl-CoA <=> Acetyl-CoA + Acetoacetate (R01360, EC 4.1.3.4). Catalysed by hydroxymethylglutaryl-CoA lyase: TtJL18_0516.

[Propanoyl-CoA metabolism, propanoyl-CoA => succinyl-CoA (module M00741, partly present)]
(1) Propanoyl-CoA => (S)-Methylmalonyl-CoA. Reaction R01859. No gene is listed for this step.
(2) (S)-Methylmalonyl-CoA <=> (R)-Methylmalonyl-CoA. (R)-Methylmalonyl-CoA <=> (S)-Methylmalonyl-CoA (R02765, EC 5.1.99.1). Catalysed by methylmalonyl-CoA/ethylmalonyl-CoA epimerase: TtJL18_1689.
(3) (R)-Methylmalonyl-CoA <=> Succinyl-CoA (R00833, EC 5.4.99.2). Catalysed by methylmalonyl-CoA mutase, N-terminal domain: TtJL18_0802, TtJL18_1020; methylmalonyl-CoA mutase, C-terminal domain: TtJL18_1021.

[Further reactions]
3-Methyl-2-oxobutanoic acid + Thiamin diphosphate => 2-Methyl-1-hydroxypropyl-ThPP. 3-Methyl-2-oxobutanoic acid + Thiamin diphosphate <=> 2-Methyl-1-hydroxypropyl-ThPP + CO2 (R07599, EC 1.2.4.4). Catalysed by 2-oxoisovalerate dehydrogenase E1 component subunit alpha: TtJL18_0174; 2-oxoisovalerate dehydrogenase E1 component subunit beta: TtJL18_0173.
2-Methyl-1-hydroxypropyl-ThPP + Enzyme N6-(lipoyl)lysine <=> [Dihydrolipoyllysine-residue (2-methylpropanoyl)transferase] S-(2-methylpropanoyl)dihydrolipoyllysine + Thiamin diphosphate (R07600, EC 1.2.4.4). Catalysed by 2-oxoisovalerate dehydrogenase E1 component subunit alpha: TtJL18_0174; 2-oxoisovalerate dehydrogenase E1 component subunit beta: TtJL18_0173.
(S)-3-Methyl-2-oxopentanoic acid + Thiamin diphosphate => 2-Methyl-1-hydroxybutyl-ThPP. (S)-3-Methyl-2-oxopentanoic acid + Thiamin diphosphate <=> 2-Methyl-1-hydroxybutyl-ThPP + CO2 (R07603, EC 1.2.4.4). Catalysed by 2-oxoisovalerate dehydrogenase E1 component subunit alpha: TtJL18_0174; 2-oxoisovalerate dehydrogenase E1 component subunit beta: TtJL18_0173.
Enzyme N6-(lipoyl)lysine + 2-Methyl-1-hydroxybutyl-ThPP => [Dihydrolipoyllysine-residue (2-methylpropanoyl)transferase] S-(2-methylbutanoyl)dihydrolipoyllysine + Thiamin diphosphate. 2-Methyl-1-hydroxybutyl-ThPP + Enzyme N6-(lipoyl)lysine <=> [Dihydrolipoyllysine-residue (2-methylpropanoyl)transferase] S-(2-methylbutanoyl)dihydrolipoyllysine + Thiamin diphosphate (R07604, EC 1.2.4.4). Catalysed by 2-oxoisovalerate dehydrogenase E1 component subunit alpha: TtJL18_0174; 2-oxoisovalerate dehydrogenase E1 component subunit beta: TtJL18_0173.
[Dihydrolipoyllysine-residue (2-methylpropanoyl)transferase] S-(2-methylbutanoyl)dihydrolipoyllysine => (S)-2-Methylbutanoyl-CoA + Enzyme N6-(dihydrolipoyl)lysine. (S)-2-Methylbutanoyl-CoA + Enzyme N6-(dihydrolipoyl)lysine <=> CoA + [Dihydrolipoyllysine-residue (2-methylpropanoyl)transferase] S-(2-methylbutanoyl)dihydrolipoyllysine (R03174, EC 2.3.1.168). Catalysed by 2-oxoisovalerate dehydrogenase E2 component (dihydrolipoyl transacylase): TtJL18_0170.
(S)-2-Methylbutanoyl-CoA => 2-Methylbut-2-enoyl-CoA. (S)-2-Methylbutanoyl-CoA + Acceptor <=> 2-Methylbut-2-enoyl-CoA + Reduced acceptor (R03172, EC 1.3.8.7). Catalysed by acyl-CoA dehydrogenase: TtJL18_0913, TtJL18_2175.
2-Methylacetoacetyl-CoA => Propanoyl-CoA + Acetyl-CoA. Propanoyl-CoA + Acetyl-CoA <=> CoA + 2-Methylacetoacetyl-CoA (R00927, EC 2.3.1.16). Catalysed by acetyl-CoA acyltransferase: TtJL18_1157, TtJL18_1380.
Acetyl-CoA <=> Acetoacetyl-CoA. 2 Acetyl-CoA <=> CoA + Acetoacetyl-CoA (R00238, EC 2.3.1.16, 2.3.1.9). Catalysed by acetyl-CoA C-acetyltransferase: TtJL18_1516; acetyl-CoA acyltransferase: TtJL18_1157, TtJL18_1380.
[Dihydrolipoyllysine-residue (2-methylpropanoyl)transferase] S-(2-methylpropanoyl)dihydrolipoyllysine => 2-Methylpropanoyl-CoA + Enzyme N6-(dihydrolipoyl)lysine. 2-Methylpropanoyl-CoA + Enzyme N6-(dihydrolipoyl)lysine <=> CoA + [Dihydrolipoyllysine-residue (2-methylpropanoyl)transferase] S-(2-methylpropanoyl)dihydrolipoyllysine (R02662, EC 2.3.1.168). Catalysed by 2-oxoisovalerate dehydrogenase E2 component (dihydrolipoyl transacylase): TtJL18_0170.
2-Methylpropanoyl-CoA => 2-Methylprop-2-enoyl-CoA. 2-Methylpropanoyl-CoA + Acceptor <=> 2-Methylprop-2-enoyl-CoA + Reduced acceptor (R02661, EC 1.3.8.7). Catalysed by acyl-CoA dehydrogenase: TtJL18_0913, TtJL18_2175.
(S)-3-Hydroxyisobutyrate <=> (S)-Methylmalonate semialdehyde. (S)-3-Hydroxyisobutyrate + NAD+ <=> (S)-Methylmalonate semialdehyde + NADH + H+ (R05066, EC 1.1.1.31). Catalysed by 3-hydroxyisobutyrate dehydrogenase: TtJL18_0160.
L-Valine <=> 3-Methyl-2-oxobutanoic acid. L-Valine + 2-Oxoglutarate <=> 3-Methyl-2-oxobutanoic acid + L-Glutamate (R01214, EC 2.6.1.42). Catalysed by branched-chain amino acid aminotransferase: TtJL18_1837.
2-Methyl-3-oxopropanoate => Propanoyl-CoA. 2-Methyl-3-oxopropanoate + CoA + NAD+ <=> Propanoyl-CoA + CO2 + NADH + H+ (R00922, EC 1.2.1.27). Catalysed by malonate-semialdehyde dehydrogenase (acetylating) / methylmalonate-semialdehyde dehydrogenase: TtJL18_2080.
L-Isoleucine <=> (S)-3-Methyl-2-oxopentanoic acid. L-Isoleucine + 2-Oxoglutarate <=> (S)-3-Methyl-2-oxopentanoic acid + L-Glutamate (R02199, EC 2.6.1.42). Catalysed by branched-chain amino acid aminotransferase: TtJL18_1837.
